One subsystem of Model Exported from COBRA Toolbox (hongzhonglu/yeast_GEM_multi_omics_analysis), a genome-scale metabolic model of Saccharomyces cerevisiae S288C: 10 reactions and 7 genes.

1. aldehyde dehydrogenase (tryptophol, NAD)
   H+ + indol-3-ylacetaldehyde + NADH -> NAD + tryptophol  (cytoplasm)
   Genes: ADH5 or SFA1 or ADH1

2. aldehyde dehydrogenase (tryptophol, NAD)
   H+ + indol-3-ylacetaldehyde + NADH -> NAD + tryptophol  (cytoplasm)
   Genes: ADH4 or ADH3

3. formaldehyde dehydrogenase
   formaldehyde + glutathione + NAD -> H+ + NADH + S-formylglutathione  (cytoplasm)
   Genes: SFA1

4. tyrosine transaminase
   3-(4-hydroxyphenyl)pyruvate + L-glutamate <-> 2-oxoglutarate + L-tyrosine  (cytoplasm)
   Genes: ARO8

5. tyrosine transaminase
   3-(4-hydroxyphenyl)pyruvate + L-glutamate -> 2-oxoglutarate + L-tyrosine  (cytoplasm)
   Genes: AAT2

6. acid phosphatase / phosphotransferase
   H2O + O(4)-phospho-L-tyrosine -> L-tyrosine + phosphate  (cytoplasm)

7. 4-Hydroxyphenylpyruvate:oxygen oxidoreductase (hydroxylating,decarboxylating)
   3-(4-hydroxyphenyl)pyruvate + oxygen -> carbon dioxide + homogentisate  (cytoplasm)

8. Homogentisate:oxygen 1,2-oxidoreductase (decyclizing)
   oxygen + homogentisate -> H+ + 4-maleylacetoacetate  (cytoplasm)

9. 4-Maleylacetoacetate cis-trans-isomerase
   4-maleylacetoacetate -> 4-fumarylacetoacetate  (cytoplasm)

10. 4-fumarylacetoacetate fumarylhydrolase
   H2O + 4-fumarylacetoacetate -> fumarate + H+ + acetoacetate  (cytoplasm)

Genes: ADH5, SFA1, ADH1, ADH4, ADH3, ARO8, AAT2

Subsystem: Tyrosine metabolism